One subsystem of 411489.0 (lanl/friendlyNets), a genome-scale metabolic model of Clostridium sp. L2-50: 14 reactions and 20 genes.
The model file names no subsystems; reactions are grouped by the subsystem or pathway that their identifiers have in BiGG, VMH, KEGG or MetaCyc, so a group may be only a fragment of its pathway.

1. L-Aspartic acid:oxygen oxidoreductase (deaminating), EC 1.4.3.16, 1.4.3.2
   O2 + H2O + L-Aspartate => NH3 + H2O2 + Oxaloacetate  (cytosol)
   Genes: EDO58561.1

2. L-Aspartate:2-oxoglutarate aminotransferase, EC 2.6.1.1
   2-Oxoglutarate + L-Aspartate <=> L-Glutamate + Oxaloacetate  (cytosol)
   Genes: EDO57195.1 or EDO57195.1

3. L-Alanine:2-oxoglutarate aminotransferase, EC 2.6.1.2
   2-Oxoglutarate + L-Alanine <=> Pyruvate + L-Glutamate  (cytosol)
   Genes: EDO57263.1

4. L-glutamine:D-fructose-6-phosphate isomerase (deaminating), EC 2.6.1.16
   L-Glutamine + D-fructose-6-phosphate <=> L-Glutamate + D-Glucosamine phosphate  (cytosol)
   Genes: EDO58665.1 or EDO58140.1 or EDO58662.1

5. L-Glutamate:NAD+ oxidoreductase (deaminating), EC 1.4.1.2, 1.4.1.3, 1.4.1.4
   H2O + NAD + L-Glutamate <=> NADH + NH3 + 2-Oxoglutarate + H+  (cytosol)
   Genes: EDO56965.1

6. 4-Aminobutanoate:2-oxoglutarate aminotransferase, EC 2.6.1.19
   GABA + 2-Oxoglutarate <=> 4-Oxobutanoate + L-Glutamate  (cytosol)
   Genes: EDO57663.1

7. L-Glutamate:ammonia ligase (ADP-forming), EC 6.3.1.2
   ATP + NH3 + L-Glutamate => ADP + Phosphate + L-Glutamine + H+  (cytosol)
   Genes: EDO58488.1 or EDO56401.1

8. L-aspartate:L-glutamine amido-ligase (AMP-forming), EC 6.3.5.4
   L-Glutamine + H2O + ATP + L-Aspartate => L-Asparagine + PPi + AMP + L-Glutamate + 2 H+  (cytosol)
   Genes: EDO59182.1

9. L-Glutamate:NADP+ oxidoreductase (deaminating), EC 1.4.1.3, 1.4.1.4
   H2O + NADP + L-Glutamate <=> NADPH + NH3 + 2-Oxoglutarate + H+  (cytosol)
   Genes: EDO56965.1 or EDO56757.1 or EDO58534.1 or EDO58533.1

10. L-Glutamate:NADP+ oxidoreductase (transaminating), EC 1.4.1.13
   NADP + 2 L-Glutamate <=> NADPH + 2-Oxoglutarate + L-Glutamine + H+  (cytosol)
   Genes: EDO58534.1 and EDO58533.1

11. L-Glutamine amidohydrolase, EC 3.5.1.2, 3.5.1.38, 6.3.5.4
   H2O + L-Glutamine => NH3 + L-Glutamate  (cytosol)
   Genes: EDO57800.1 or EDO58982.1 or EDO58981.1

12. Carbon-dioxide:ammonia ligase (ADP-forming,carbamate-phosphorylating), EC 6.3.4.16, 6.3.4.16-
   H2O + 2 ATP + CO2 + NH3 => Carbamoylphosphate + 2 ADP + Phosphate + 3 H+  (cytosol)
   Genes: EDO58907.1

13. L-Citrulline:L-aspartate ligase (AMP-forming), EC 6.3.4.5
   Citrulline + ATP + L-Aspartate => PPi + AMP + 2 H+ + L-Argininosuccinate  (cytosol)
   Genes: EDO58527.1

14. 2-(Nomega-L-arginino)succinate arginine-lyase (fumarate-forming), EC 4.3.2.1
   L-Argininosuccinate <=> L-Arginine + Fumarate  (cytosol)
   Genes: EDO58971.1

Genes: EDO58561.1, EDO59182.1, EDO57263.1, EDO58971.1, EDO58665.1, EDO58140.1, EDO58662.1, EDO56965.1, EDO57663.1, EDO58488.1, EDO56401.1, EDO58907.1, EDO57800.1, EDO58982.1, EDO58981.1, EDO56757.1, EDO58534.1, EDO58533.1, EDO57195.1, EDO58527.1

Subsystem: Alanine, aspartate and glutamate metabolism